muropeptide degradation in Klebsiella pneumoniae subsp. pneumoniae HS11286
Subsystem of Klebsiella_pneumoniae_subsp._pneumoniae_HS11286_Metacyc (JunGeng/Microbiota-D3), a genome-scale metabolic model of Klebsiella pneumoniae subsp. pneumoniae HS11286. It holds 4 reactions and 7 genes.

reaction | equation | compartment | EC | gene rule | PMID
RXN0-5227: peptidoglycan LD-carboxypeptidase;muramoyltetrapeptide carboxypeptidase;L,D-carboxypeptidase | L-alanyl-gamma-D-glutamyl-meso-2,6-diaminopimeloyl-D-alanine + H2O -> D-alanine + L-alanyl-gamma-D-glutamyl-meso-diaminopimelate | system | 3.4.17.13 | KPHS_10180 [YP_005225318.1] or KPHS_31580 [YP_005227458.1] or KPHS_33170 [YP_005227617.1] or KPHS_36740 [YP_005227974.1] | -
RXN0-961: murein tripeptide amidase | L-alanyl-gamma-D-glutamyl-meso-diaminopimelate + H2O -> L-alanyl-D-glutamate + meso-diaminopimelate | system | - | KPHS_22210 [YP_005226521.1] | -
RXN0-5228: L-Ala-D/L-Glu epimerase | L-alanyl-D-glutamate <-> L-alanyl-L-glutamate | system | 5.1.1.20 | KPHS_22200 [YP_005226520.1] | -
RXN0-6981: alanylglutamate dipeptidase | L-alanyl-L-glutamate + H2O -> L-glutamate + L-alanine | system | 3.4.13.18 | KPHS_09750 [YP_005225275.1] | -